Glutathione metabolism in Dolosigranulum pigrum KPL1931 CDC4294 98
Subsystem of AGORA2 Dolosigranulum pigrum KPL1931 CDC4294 98, a genome-scale metabolic model of Dolosigranulum pigrum KPL1931 CDC4294 98, version 2.01. It holds 5 reactions and 5 genes.

1. Alanyl Aminopeptidase (Cys-Gly) (AMPTASECG), EC 3.4.11.1, 3.4.11.2, 3.4.11.23, 3.4.13.-, 3.4.13.18
   L-cysteinylglycine + Water -> L-cysteine + Glycine  (cytosol)
   Genes: B8A44_RS06870 or B8A44_RS06030
   Rhea 28786; KEGG R00899; MetaNetX MNXR95828

2. Gamma-Glutamylcysteine Synthetase (GLUCYS), EC 6.3.2.2
   ATP + L-cysteine + L-glutamate -> ADP + gamma-L-Glutamyl-L-cysteine + proton + hydrogenphosphate  (cytosol)
   Genes: B8A44_RS05320
   Rhea 13288; KEGG R00894; MetaNetX MNXR100074

3. Glutathione Synthetase (GTHS), EC 6.3.2.3
   ATP + gamma-L-Glutamyl-L-cysteine + Glycine -> ADP + Reduced glutathione + proton + hydrogenphosphate  (cytosol)
   Genes: B8A44_RS05320
   Rhea 13560; KEGG R00497; MetaNetX MNXR100450

4. Glutathione Peroxidase (GTHP), EC 1.11.1.9
   2 Reduced glutathione + Hydrogen peroxide -> Oxidized glutathione + 2 Water  (cytosol)
   Genes: B8A44_RS09265
   MetaNetX MNXR2828

5. glutathione disulfide reductase (GTHRD), EC 1.8.1.7
   2 Reduced glutathione + Nicotinamide adenine dinucleotide phosphate <-> Oxidized glutathione + proton + Nicotinamide adenine dinucleotide phosphate - reduced  (cytosol)
   Genes: B8A44_RS03320
   MetaNetX MNXR2826